AGORA2 Clostridium botulinum C str Eklund: Purine synthesis
Organism: Clostridium botulinum C str Eklund
11 reactions and 12 genes.

- N6-(1,2-Dicarboxyethyl)-AMP <=> AMP + Fumarate in the cytosol. adenylsuccinate lyase (EC 4.3.2.2), encoded by (CBC_RS04940 or WP_003364947.1) or (CBC_RS04940 or WP_003364947.1). Rhea 16856; KEGG R01083; MetaNetX MNXR95493.
- (S)-2-[5-Amino-1-(5-phospho-D-ribosyl)imidazole-4-carboxamido]succinate <=> 5-Amino-1-(5-Phospho-D-ribosyl)imidazole-4-carboxamide + Fumarate in the cytosol. adenylosuccinate lyase (EC 4.3.2.2), encoded by (CBC_RS04940 or WP_003364947.1) or (WP_003364947.1 or CBC_RS04940). MetaNetX MNXR95494.
- 10-Formyltetrahydrofolate + 5-Amino-1-(5-Phospho-D-ribosyl)imidazole-4-carboxamide <=> 5-Formamido-1-(5-phospho-D-ribosyl)imidazole-4-carboxamide + 5,6,7,8-Tetrahydrofolate in the cytosol. Phosphoribosylaminoimidazolecarboxamide Formyltransferase (EC 2.1.2.3), encoded by CBC_RS06395 and CBC_RS06395. Rhea 22195; KEGG R04560; MetaNetX MNXR95639.
- H2O + IMP <=> 5-Formamido-1-(5-phospho-D-ribosyl)imidazole-4-carboxamide in the cytosol. IMP Cyclohydrolase (EC 2.1.2.3, 3.5.4.10), encoded by CBC_RS06395 and CBC_RS06395. Rhea 18448; KEGG R01127; MetaNetX MNXR100783.
- L-glutamine + H2O + 5-Phospho-alpha-D-ribose 1-diphosphate => L-glutamate + Diphosphate + 5-Phospho-beta-D-ribosylamine in the cytosol. Glutamine Phosphoribosyldiphosphate Amidotransferase (EC 2.4.2.14), encoded by WP_003365485.1 or CBC_RS06410. Rhea 14908; KEGG R01072; MetaNetX MNXR100287.
- ATP + Glycine + 5-Phospho-beta-D-ribosylamine => ADP + N1-(5-Phospho-D-ribosyl)glycinamide + H+ + phosphate in the cytosol. phosphoribosylglycinamide synthetase (EC 6.3.4.13), no gene assigned. MetaNetX MNXR69784.
- 10-Formyltetrahydrofolate + N1-(5-Phospho-D-ribosyl)glycinamide => N2-Formyl-N1-(5-phospho-D-ribosyl)glycinamide + H+ + 5,6,7,8-Tetrahydrofolate in the cytosol. phosphoribosylglycinamide formyltransferase, irreversible (EC 2.1.2.2), encoded by (CBC_RS06400 or WP_003365593.1) or (CBC_RS06400 or WP_003365593.1). MetaNetX MNXR2551.
- ATP + N2-Formyl-N1-(5-phospho-D-ribosyl)glycinamide + L-glutamine + H2O => ADP + 2-(Formamido)-N1-(5-phospho-D-ribosyl)acetamidine + L-glutamate + H+ + phosphate in the cytosol. Phosphoribosylformylglycinamidine Synthase (EC 6.3.5.3), encoded by CBC_RS06390 and CBC_RS06390 and unknown gene. MetaNetX MNXR103165.
- ATP + 2-(Formamido)-N1-(5-phospho-D-ribosyl)acetamidine => ADP + 5-amino-1-(5-phospho-D-ribosyl)imidazole + 2 H+ + phosphate in the cytosol. phosphoribosylaminoimidazole synthase (EC 6.3.3.1), encoded by (WP_003365599.1 or CBC_RS06405) or (WP_003365599.1 or CBC_RS06405). MetaNetX MNXR103157.
- 5-amino-1-(5-phospho-D-ribosyl)imidazole + ATP + Bicarbonate => 5-amino-1-(5-phospho-D-ribosyl)imidazole-4-carboxylate + ADP + H+ + phosphate in the cytosol. Phosphoribosylaminoimidazole carboxylase (EC 4.1.1.21), encoded by unknown gene and CBC_RS06420. MetaNetX MNXR79878.
- 5-amino-1-(5-phospho-D-ribosyl)imidazole-4-carboxylate + L-aspartate + ATP => (S)-2-[5-Amino-1-(5-phospho-D-ribosyl)imidazole-4-carboxamido]succinate + ADP + H+ + phosphate in the cytosol. phosphoribosylaminoimidazolesuccinocarboxamide synthase (EC 6.3.2.6), encoded by CBC_RS06415 or (WP_003365599.1 or CBC_RS06405). MetaNetX MNXR103158.